A KEGG organism pathway
Organism: Brevundimonas sp. MF30-B (Prokaryotes > Bacteria > Alphaproteobacteria > Brevundimonas)
Genes are placed on KEGG's reference pathway by orthology. The organism may not use every step.
Only part of this genome's gene assignments is listed here.

## Genes
* E4M01_08295: DNA-directed RNA polymerase subunit alpha [K03040; EC 2.7.7.6]
* rpoB (E4M01_12715): DNA-directed RNA polymerase subunit beta [K03043; EC 2.7.7.6]
* rpoC (E4M01_12710): DNA-directed RNA polymerase subunit beta' [K03046; EC 2.7.7.6]
* E4M01_06880: DNA-directed RNA polymerase subunit omega [K03060; EC 2.7.7.6]

Name of this pathway: RNA polymerase - Brevundimonas sp. MF30-B
KEGG pathway brf03020
Class: Genetic Information Processing > Transcription
